Atrazine degradation in Lactobacillus acetotolerans
Subsystem of Lactobacillus acetotolerans strain UBA5511 (Tjmoutinho/Lactobacillus), a genome-scale metabolic model of Lactobacillus acetotolerans. It holds 4 reactions and 2 genes.
The model file names no subsystems; reactions are grouped by the subsystem or pathway that their identifiers have in BiGG, VMH, KEGG or MetaCyc, so a group may be only a fragment of its pathway.

reaction | equation | compartment | EC | gene rule | PMID
rxn04779_c: rxn04779 | H2O + H+ + Cyromazine <-> NH3 + N-Cyclopropylammeline | cytosol | 3.5.4.- | 1600_._23_._peg_._1011 | -
rxn04780_c: rxn04780 | H2O + H+ + N-Cyclopropylammeline <-> NH3 + N-Cyclopropylammelide | cytosol | 3.5.4.- | 1600_._23_._peg_._1011 | -
rxn04781_c: rxn04781 | H2O + H+ + N-Cyclopropylammelide <-> Cyanuric acid + Cyclopropylamine | cytosol | 3.5.4.- | 1600_._23_._peg_._1011 | -
rxn03849_c: biuret amidohydrolase | H2O + Biuret <-> NH3 + Allophanate | cytosol | 3.5.1.84 | 1600_._23_._peg_._226 | -

Genes: 1600_._23_._peg_._1011, 1600_._23_._peg_._226